biotin biosynthesis I in Sporobacter termitidis
Subsystem of 44749.0 (lanl/friendlyNets), a genome-scale metabolic model of Sporobacter termitidis. It holds 9 reactions and 7 genes.
The model file names no subsystems; reactions are grouped by the subsystem or pathway that their identifiers have in BiGG, VMH, KEGG or MetaCyc, so a group may be only a fragment of its pathway.

reaction | equation | compartment | EC | gene rule | PMID
rxn41452_c0 | S-Adenosyl-L-methionine + Malonyl-acyl-carrierprotein- => S-Adenosyl-homocysteine + Malonyl-acp-methyl-ester | cytosol | 2.1.1.197 | - | -
rxn47768_c0: 3-oxo-glutaryl-[acp] methyl ester synthase | Malonyl-acp-methyl-ester + Malonyl-acyl-carrierprotein- <=> CO2 + ACP + 3-Ketoglutaryl-ACP-methyl-ester | cytosol | - | SHH94010.1 | -
rxn21857_c0: 3-oxo-glutaryl-[acp] methyl ester reductase | 3-Ketoglutaryl-ACP-methyl-ester + NADPH + H+ <=> 3-Hydroxyglutaryl-ACP-methyl-ester + NADP | cytosol | 1.1.1.100 | SHH93992.1 | -
rxn21858_c0: RXN-11477 | 3-Hydroxyglutaryl-ACP-methyl-ester => H2O + Enoylglutaryl-ACP-methyl-esters | cytosol | 4.2.1.59 | SHH94040.1 | -
rxn21859_c0: RXN-11478 | Enoylglutaryl-ACP-methyl-esters + NADPH + H+ <=> Glutaryl-ACP-methyl-esters + NADP | cytosol | 1.3.1.10 | SHH86484.1 | -
rxn21860_c0: RXN-11479 | Malonyl-acyl-carrierprotein- + Glutaryl-ACP-methyl-esters => CO2 + ACP + 3-Ketopimeloyl-ACP-methyl-esters | cytosol | 2.3.1.41 | - | -
rxn21861_c0: 3-oxo-pimeloyl-[acp] methyl ester reductase | 3-Ketopimeloyl-ACP-methyl-esters + NADPH + H+ <=> NADP + 3-hydroxypimeloyl-ACP-methyl-esters | cytosol | 1.1.1.100 | SHH93992.1 or SHI16478.1 or SHI22594.1 or SHI12957.1 | -
rxn21862_c0: RXN-11481 | 3-hydroxypimeloyl-ACP-methyl-esters => H2O + Enoylpimeloyl-ACP-methyl-esters | cytosol | 4.2.1.59 | SHH94040.1 | -
rxn21863_c0: RXN-11482 | Enoylpimeloyl-ACP-methyl-esters + NADPH + H+ <=> O-[S-(6-methoxycarbonylhexanoyl)pantetheine-4'-phosphoryl]-L-serine(1-) residue + NADP | cytosol | 1.3.1.10 | SHH86484.1 | -

Genes: SHH93992.1, SHH86484.1, SHH94040.1, SHH94010.1, SHI16478.1, SHI22594.1, SHI12957.1